KBase model GCF_000027325.1: Glycerophospholipid metabolism
Organism: Mycoplasmoides genitalium G37
35 reactions and 7 genes.
The model file names no subsystems; reactions are grouped by the subsystem or pathway that their identifiers have in BiGG, VMH, KEGG or MetaCyc, so a group may be only a fragment of its pathway.

reaction | equation | compartment | EC | gene rule | PMID
rxn08669_c0: Glycerophosphodiester phosphodiesterase (Glycerophosphoglycerol) | H2O + Glycerophosphoglycerol => H+ + Glycerol-3-phosphate + Glycerol | cytosol | 3.1.4.46 | MG_RS02350 and MG_RS01770 | -
rxn08551_c0: glycerol-3-phosphate acyltransferase (C18:0) | H+ + Glycerol-3-phosphate + Octadecanoyl-ACP <=> ACP + 1-octadecanoyl-sn-glycerol 3-phosphate | cytosol | 2.3.1.15 | MG_RS02255 and MG_RS01440 | -
rxn08088_c0: 1-octadecanoyl-sn-glycerol 3-phosphate O-acyltransferase (n-C18:0) | 2 H+ + Octadecanoyl-ACP + 1-octadecanoyl-sn-glycerol 3-phosphate => ACP + 1,2-dioctadecanoyl-sn-glycerol 3-phosphate | cytosol | 2.3.1.51 | MG_RS01210 | -
rxn08311_c0: CDP-diacylglycerol synthetase (n-C18:0) | CTP + 1,2-dioctadecanoyl-sn-glycerol 3-phosphate <=> PPi + H+ + CDP-1,2-dioctadecanoylglycerol | cytosol | 2.7.7.41 | MG_RS02590 | -
rxn09113_c0: Phosphatidylglycerol synthase (n-C18:0) | Glycerol-3-phosphate + CDP-1,2-dioctadecanoylglycerol <=> CMP + Phosphatidylglycerophosphate dioctadecanoyl | cytosol | 2.7.8.5 | MG_RS00625 | -
rxn09210_c0: Phosphatidylserine syntase (n-C18:0) | L-Serine + CDP-1,2-dioctadecanoylglycerol => CMP + 2 H+ + phosphatidylserine dioctadecanoyl | cytosol | 2.7.8.8 | - | -
rxn09202_c0: Phosphatidylserine decarboxylase (n-C18:0) | 2 H+ + phosphatidylserine dioctadecanoyl => CO2 + phosphatidylethanolamine dioctadecanoyl | cytosol | 4.1.1.65 | - | -
rxn08224_c0: cardiolipin hydrolase (periplasm, n-C18:0) | 1,2-dioctadecanoyl-sn-glycerol 3-phosphate + Phosphatidylglycerol dioctadecanoyl => H2O + cardiolipin tetraoctadecanoyl | cytosol | - | - | -
rxn08231_c0: cardiolipin synthase (periplasmic, n-C18:0) | Glycerol + cardiolipin tetraoctadecanoyl => 2 Phosphatidylglycerol dioctadecanoyl | cytosol | - | - | -
rxn09111_c0: Phosphatidylglycerol synthase (n-C16:0) | Glycerol-3-phosphate + CDP-1,2-dihexadecanoylglycerol <=> CMP + Phosphatidylglycerophosphate dihexadecanoyl | cytosol | 2.7.8.5 | MG_RS00625 | -
rxn09114_c0: Phosphatidylglycerol synthase (n-C18:1) | Glycerol-3-phosphate + CDP-1,2-dioctadec-11-enoylglycerol <=> CMP + Phosphatidylglycerophosphate dioctadec-11-enoyl | cytosol | 2.7.8.5 | MG_RS00625 | -
rxn08546_c0: glycerol-3-phosphate acyltransferase (C12:0) | Glycerol-3-phosphate + Dodecanoyl-ACP => ACP + 1-dodecanoyl-sn-glycerol 3-phosphate | cytosol | 2.3.1.15 | MG_RS02255 and MG_RS01440 | -
rxn08083_c0: 1-tetradecanoyl-sn-glycerol 3-phosphate O-acyltransferase (n-C12:0) | H+ + Dodecanoyl-ACP + 1-dodecanoyl-sn-glycerol 3-phosphate => ACP + 1,2-didodecanoyl-sn-glycerol 3-phosphate | cytosol | 2.3.1.51 | MG_RS01210 | -
rxn08306_c0: CDP-diacylglycerol synthetase (n-C12:0) | CTP + 1,2-didodecanoyl-sn-glycerol 3-phosphate <=> PPi + H+ + CDP-1,2-didodecanoylglycerol | cytosol | 2.7.7.41 | MG_RS02590 | -
rxn09108_c0: Phosphatidylglycerol synthase (n-C12:0) | Glycerol-3-phosphate + CDP-1,2-didodecanoylglycerol <=> CMP + Phosphatidylglycerophosphate didodecanoyl | cytosol | 2.7.8.5 | MG_RS00625 | -
rxn08547_c0: glycerol-3-phosphate acyltransferase (C14:0) | Glycerol-3-phosphate + Myristoyl-ACP => ACP + 1-tetradecanoyl-sn-glycerol 3-phosphate | cytosol | 2.3.1.15 | MG_RS01440 and MG_RS02255 | -
rxn08084_c0: 1-tetradecanoyl-sn-glycerol 3-phosphate O-acyltransferase (n-C14:0) | H+ + Myristoyl-ACP + 1-tetradecanoyl-sn-glycerol 3-phosphate => ACP + 1,2-ditetradecanoyl-sn-glycerol 3-phosphate | cytosol | 2.3.1.51 | MG_RS01210 | -
rxn08307_c0: CDP-diacylglycerol synthetase (n-C14:0) | CTP + 1,2-ditetradecanoyl-sn-glycerol 3-phosphate <=> PPi + H+ + CDP-1,2-ditetradecanoylglycerol | cytosol | 2.7.7.41 | MG_RS02590 | -
rxn09109_c0: Phosphatidylglycerol synthase (n-C14:0) | Glycerol-3-phosphate + CDP-1,2-ditetradecanoylglycerol <=> CMP + Phosphatidylglycerophosphate ditetradecanoyl | cytosol | 2.7.8.5 | MG_RS00625 | -
rxn08552_c0: glycerol-3-phosphate acyltransferase (C18:1) | 2 H+ + Glycerol-3-phosphate + Octadecenoyl-ACP => ACP + 1-octadec-11-enoyl-sn-glycerol 3-phosphate | cytosol | 2.3.1.15 | MG_RS02255 and MG_RS01440 | -
rxn08089_c0: 1-octadec-7-enoyl-sn-glycerol 3-phosphate O-acyltransferase (n-C18:1) | H+ + Octadecenoyl-ACP + 1-octadec-11-enoyl-sn-glycerol 3-phosphate => ACP + 1,2-dioctadec-11-enoyl-sn-glycerol 3-phosphate | cytosol | 2.3.1.51 | MG_RS01210 | -
rxn08312_c0: CDP-diacylglycerol synthetase (n-C18:1) | CTP + 1,2-dioctadec-11-enoyl-sn-glycerol 3-phosphate <=> PPi + H+ + CDP-1,2-dioctadec-11-enoylglycerol | cytosol | 2.7.7.41 | MG_RS02590 | -
rxn09110_c0: Phosphatidylglycerol synthase (n-C14:1) | Glycerol-3-phosphate + CDP-1,2-ditetradec-7-enoylglycerol <=> CMP + Phosphatidylglycerophosphate ditetradec-7-enoyl | cytosol | 2.7.8.5 | MG_RS00625 | -
rxn08548_c0: glycerol-3-phosphate acyltransferase (C14:1) | 2 H+ + Glycerol-3-phosphate + Tetradecenoyl-ACP => ACP + 1-tetradec-7-enoyl-sn-glycerol 3-phosphate | cytosol | 2.3.1.15 | MG_RS01440 and MG_RS02255 | -
rxn08085_c0: 1-tetradec-7-enoyl-sn-glycerol 3-phosphate O-acyltransferase (n-C14:1) | H+ + Tetradecenoyl-ACP + 1-tetradec-7-enoyl-sn-glycerol 3-phosphate => ACP + 1,2-ditetradec-7-enoyl-sn-glycerol 3-phosphate | cytosol | 2.3.1.51 | MG_RS01210 | -
rxn08308_c0: CDP-diacylglycerol synthetase (n-C14:1) | CTP + 1,2-ditetradec-7-enoyl-sn-glycerol 3-phosphate <=> PPi + H+ + CDP-1,2-ditetradec-7-enoylglycerol | cytosol | 2.7.7.41 | MG_RS02590 | -
rxn08550_c0: glycerol-3-phosphate acyltransferase (C16:1) | 2 H+ + Glycerol-3-phosphate + Hexadecenoyl-ACP => ACP + 1-hexadec-9-enoyl-sn-glycerol 3-phosphate | cytosol | 2.3.1.15 | MG_RS01440 and MG_RS02255 | -
rxn08087_c0: 1-hexadec-7-enoyl-sn-glycerol 3-phosphate O-acyltransferase (n-C16:1) | H+ + Hexadecenoyl-ACP + 1-hexadec-9-enoyl-sn-glycerol 3-phosphate => ACP + 1,2-dihexadec-9-enoyl-sn-glycerol 3-phosphate | cytosol | 2.3.1.51 | MG_RS01210 | -
rxn08310_c0: CDP-diacylglycerol synthetase (n-C16:1) | CTP + 1,2-dihexadec-9-enoyl-sn-glycerol 3-phosphate <=> PPi + H+ + CDP-1,2-dihexadec-9-enoylglycerol | cytosol | 2.7.7.41 | MG_RS02590 | -
rxn09112_c0: Phosphatidylglycerol synthase (n-C16:1) | Glycerol-3-phosphate + CDP-1,2-dihexadec-9-enoylglycerol <=> CMP + Phosphatidylglycerophosphate dihexadec-9-enoyl | cytosol | 2.7.8.5 | MG_RS00625 | -
rxn08549_c0: glycerol-3-phosphate acyltransferase (C16:0) | 2 H+ + Glycerol-3-phosphate + Palmitoyl-ACP => ACP + 1-hexadecanoyl-sn-glycerol 3-phosphate | cytosol | 2.3.1.15 | MG_RS01440 and MG_RS02255 | -
rxn08086_c0: 1-hexadecanoyl-sn-glycerol 3-phosphate O-acyltransferase (n-C16:0) | H+ + Palmitoyl-ACP + 1-hexadecanoyl-sn-glycerol 3-phosphate => ACP + 1,2-dihexadecanoyl-sn-glycerol 3-phosphate | cytosol | 2.3.1.51 | MG_RS01210 | -
rxn08309_c0: CDP-diacylglycerol synthetase (n-C16:0) | CTP + 1,2-dihexadecanoyl-sn-glycerol 3-phosphate <=> PPi + H+ + CDP-1,2-dihexadecanoylglycerol | cytosol | 2.7.7.41 | MG_RS02590 | -
rxn00758_c0: sn-Glycero-3-phosphocholine glycerophosphohydrolase | H2O + Glycerophosphocholine => H+ + Glycerol-3-phosphate + Choline | cytosol | 3.1.4.2, 3.1.4.46 | MG_RS02350 and MG_RS01770 | -
rxn01073_c0: sn-Glycero-3-phosphoethanolamine glycerophosphohydrolase | H2O + Glycerophosphoethanolamine => H+ + Glycerol-3-phosphate + Aminoethanol | cytosol | 3.1.4.2, 3.1.4.46 | MG_RS02350 and MG_RS01770 | -